Lactobacillus parabuchneri strain FAM23163 (Tjmoutinho/Lactobacillus): Terpenoid backbone biosynthesis
Organism: Lentilactobacillus parabuchneri
10 reactions and 9 genes.
The model file names no subsystems; reactions are grouped by the subsystem or pathway that their identifiers have in BiGG, VMH, KEGG or MetaCyc, so a group may be only a fragment of its pathway.

- ATP + 4--cytidine5-diphospho-2-C-methyl-D-erythritol ⇌ ADP + H+ + 2-phospho-4--cytidine5-diphospho-2-C-methyl-D-erythritol in the cytosol. ATP:4-(Cytidine 5'-diphospho)-2-C-methyl-D-erythritol 2-phosphotransferase (EC 2.7.1.148), encoded by 152331_._29_._peg_._1649.
- ATP + Mevalonic acid ⇌ ADP + H+ + 5-phosphomevalonate in the cytosol. ATP:(R)-mevalonate 5-phosphotransferase (EC 2.7.1.36), encoded by 152331_._29_._peg_._2094 or 152331_._29_._peg_._992.
- ATP + H+ + 5-phosphomevalonate ⇌ ADP + 5-diphosphomevalonate in the cytosol. ATP:(R)-5-phosphomevalonate phosphotransferase (EC 2.7.4.2), encoded by 152331_._29_._peg_._2096.
- ATP + 5-diphosphomevalonate → ADP + Phosphate + CO2 + Isopentenyldiphosphate in the cytosol. ATP:(R)-5-diphosphomevalonate carboxy-lyase (adding ATP; isopentenyl-diphosphate-forming) (EC 4.1.1.33), encoded by 152331_._29_._peg_._2095.
- Isopentenyldiphosphate ⇌ DMAPP in the cytosol. Isopentenyl-diphosphate delta3-delta2-isomerase (EC 5.3.3.2), encoded by 152331_._29_._peg_._2097.
- Isopentenyldiphosphate + DMAPP → PPi + H+ + Geranyldiphosphate in the cytosol. Dimethylallyl-diphosphate:isopentenyl-diphosphate (EC 2.5.1.1), encoded by 152331_._29_._peg_._2019.
- Isopentenyldiphosphate + Geranyldiphosphate → PPi + H+ + Farnesyldiphosphate in the cytosol. Geranyl-diphosphate:isopentenyl-diphosphate geranyltrans-transferase (EC 2.5.1.10), encoded by 152331_._29_._peg_._2019 or 152331_._29_._peg_._2019.
- 8 Isopentenyldiphosphate + Farnesyldiphosphate ⇌ 8 PPi + 8 H+ + Bactoprenyl diphosphate in the cytosol. Undecaprenyl diphosphate synthase (EC 2.5.1.31), encoded by 152331_._29_._peg_._2188.
- 3 Isopentenyldiphosphate + Farnesyldiphosphate → 3 PPi + 3 H+ + all-trans-Hexaprenyl diphosphate in the cytosol. (2E,6E)-farnesyl-diphosphate:isopentenyl-diphosphate farnesyltranstransferase (adding 3 isopentenyl units) (EC 2.5.1.83), no gene assigned.
- 2 NAD + CoA + Mevalonic acid ⇌ 2 NADH + 2 H+ + HMG-CoA in the cytosol. (R)-Mevalonate:NAD+ oxidoreductase (CoA-acetylating) (EC 1.1.1.88), encoded by 152331_._29_._peg_._1640.

Genes: 152331_._29_._peg_._2097, 152331_._29_._peg_._1649, 152331_._29_._peg_._2095, 152331_._29_._peg_._2094, 152331_._29_._peg_._992, 152331_._29_._peg_._1640, 152331_._29_._peg_._2019, 152331_._29_._peg_._2096, 152331_._29_._peg_._2188